Fatty acid elongation in Geobacillus thermoglucosidasius (strain C56-YS93)
Subsystem of Path2Models BMID000000141669, a genome-scale metabolic model of Geobacillus thermoglucosidasius (strain C56-YS93). It holds 25 reactions and 14 genes.
The model assigns no subsystems; reactions are grouped by the KEGG pathway of their KEGG reaction, so a group may be only a fragment of its pathway. Arrows are two-way because the pipeline did not curate directions.

- CoA + 3-oxohexanoyl-CoA <=> acetyl-CoA(4-) + butanoyl-CoA in the intracellular. butanoyl-CoA:acetyl-CoA C-butanoyltransferase (EC 2.3.1.155, 2.3.1.16, 2.3.1.9), encoded by Geoth_2345 or Geoth_3844 or Geoth_0561.
- CoA + 3-oxooctanoyl-CoA <=> acetyl-CoA(4-) + hexanoyl-CoA in the intracellular. Hexanoyl-CoA:acetyl-CoA C-acyltransferase (EC 2.3.1.155, 2.3.1.16, 2.3.1.9), encoded by Geoth_0561.
- CoA + 3-oxodecanoyl-CoA <=> acetyl-CoA(4-) + octanoyl-CoA(4-) in the intracellular. Octanoyl-CoA:acetyl-CoA C-acyltransferase (EC 2.3.1.155, 2.3.1.16, 2.3.1.9), encoded by Geoth_0561.
- CoA + 3-oxolauroyl-CoA <=> acetyl-CoA(4-) + decanoyl-CoA in the intracellular. Decanoyl-CoA:acetyl-CoA C-acyltransferase (EC 2.3.1.155, 2.3.1.16, 2.3.1.9), encoded by Geoth_0561.
- CoA + 3-oxotetradecanoyl-CoA <=> acetyl-CoA(4-) + lauroyl-CoA(4-) in the intracellular. Lauroyl-CoA:acetyl-CoA C-acyltransferase (EC 2.3.1.155, 2.3.1.16, 2.3.1.9), encoded by Geoth_0561.
- CoA + 3-oxopalmitoyl-CoA(4-) <=> acetyl-CoA(4-) + myristoyl-CoA(4-) in the intracellular. myristoyl-CoA:acetylCoA C-myristoyltransferase (EC 2.3.1.155, 2.3.1.16, 2.3.1.9), encoded by Geoth_0561.
- H(+) + NADPH + trans-tetradec-2-enoyl-CoA <=> myristoyl-CoA(4-) + NADP(+) in the intracellular. trans-Tetradec-2-enoyl-CoA reductase (EC 1.3.1.38, 1.3.1.8), encoded by Geoth_2891.
- H(+) + (E)-hexadec-2-enoyl-CoA + NADPH <=> NADP(+) + palmitoyl-CoA in the intracellular. hexadecanoyl-CoA:NADP+ trans-2-oxidoreductase (EC 1.3.1.38, 1.3.1.8), encoded by Geoth_2891.
- H(+) + NADPH + trans-dodec-2-enoyl-CoA(4-) <=> lauroyl-CoA(4-) + NADP(+) in the intracellular. trans-Dodec-2-enoyl-CoA reductase (EC 1.3.1.38, 1.3.1.8), encoded by Geoth_2891.
- H(+) + trans-dec-2-enoyl-CoA + NADPH <=> decanoyl-CoA + NADP(+) in the intracellular. trans-Dec-2-enoyl-CoA reductase (EC 1.3.1.38, 1.3.1.8), encoded by Geoth_2891.
- H(+) + NADPH + trans-oct-2-enoyl-CoA <=> octanoyl-CoA(4-) + NADP(+) in the intracellular. trans-Oct-2-enoyl-CoA reductase (EC 1.3.1.38, 1.3.1.8), encoded by Geoth_2891.
- H(+) + NADPH + trans-hex-2-enoyl-CoA <=> NADP(+) + hexanoyl-CoA in the intracellular. trans-Hex-2-enoyl-CoA reductase (EC 1.3.1.38, 1.3.1.8), encoded by Geoth_2891.
- H2O + palmitoyl-CoA <=> H(+) + palmitate + CoA in the intracellular. Palmitoyl-CoA hydrolase (EC 3.1.2.2, 3.1.2.22), encoded by Geoth_0947 or Geoth_3160 or MetaCyc_GHH3_844_MONOMER.
- H(+) + NADH(2-) + 3-oxohexanoyl-CoA <=> (S)-3-hydroxyhexanoyl-CoA + NAD(+) in the intracellular. (S)-hydroxyhexanoyl-CoA:NAD+ oxidoreductase (EC 1.1.1.211, 1.1.1.35), encoded by Geoth_0560.
- H2O + trans-hex-2-enoyl-CoA <=> (S)-3-hydroxyhexanoyl-CoA in the intracellular. (S)-Hydroxyhexanoyl-CoA hydro-lyase (EC 4.2.1.-, 4.2.1.17, 4.2.1.74), encoded by Geoth_0949 or Geoth_1581.
- H(+) + NADH(2-) + 3-oxooctanoyl-CoA <=> (S)-3-hydroxyoctanoyl-CoA + NAD(+) in the intracellular. (S)-hydroxyoctanoyl-CoA:NAD+ oxidoreductase (EC 1.1.1.211, 1.1.1.35), encoded by Geoth_0560.
- H2O + trans-oct-2-enoyl-CoA <=> (S)-3-hydroxyoctanoyl-CoA in the intracellular. (S)-Hydroxyoctanoyl-CoA hydro-lyase (EC 4.2.1.17, 4.2.1.74), encoded by Geoth_0949 or Geoth_1581.
- H(+) + NADH(2-) + 3-oxodecanoyl-CoA <=> (S)-3-hydroxydecanoyl-CoA + NAD(+) in the intracellular. (S)-hydroxydecanoyl-CoA:NAD+ oxidoreductase (EC 1.1.1.211, 1.1.1.35), encoded by Geoth_0560.
- H2O + trans-dec-2-enoyl-CoA <=> (S)-3-hydroxydecanoyl-CoA in the intracellular. (S)-Hydroxydecanoyl-CoA hydro-lyase (EC 4.2.1.17, 4.2.1.74), encoded by Geoth_0949 or Geoth_1581 or MetaCyc_GHH3_1627_MONOMER or MetaCyc_GHH3_1628_MONOMER or MetaCyc_GHH3_2336_MONOMER or MetaCyc_GHH3_2858_MONOMER.
- H(+) + NADH(2-) + 3-oxolauroyl-CoA <=> (S)-3-hydroxylauroyl-CoA + NAD(+) in the intracellular. (S)-3-hydroxydodecanoyl-CoA:NAD+ oxidoreductase (EC 1.1.1.211, 1.1.1.35), encoded by Geoth_0560.
- H2O + trans-dodec-2-enoyl-CoA(4-) <=> (S)-3-hydroxylauroyl-CoA in the intracellular. (S)-3-Hydroxydodecanoyl-CoA hydro-lyase (EC 4.2.1.17, 4.2.1.74), encoded by Geoth_0949 or Geoth_1581.
- H(+) + NADH(2-) + 3-oxotetradecanoyl-CoA <=> (S)-3-hydroxytetradecanoyl-CoA + NAD(+) in the intracellular. (S)-3-Hydroxytetradecanoyl-CoA:NAD+ oxidoreductase (EC 1.1.1.211, 1.1.1.35), encoded by Geoth_0560.
- H2O + trans-tetradec-2-enoyl-CoA <=> (S)-3-hydroxytetradecanoyl-CoA in the intracellular. (S)-3-Hydroxytetradecanoyl-CoA hydro-lyase (EC 4.2.1.17, 4.2.1.74), encoded by Geoth_0949 or Geoth_1581.
- H(+) + NADH(2-) + 3-oxopalmitoyl-CoA(4-) <=> NAD(+) + (S)-3-hydroxypalmitoyl-CoA in the intracellular. (S)-3-Hydroxyhexadecanoyl-CoA:NAD+ oxidoreductase (EC 1.1.1.211, 1.1.1.35), encoded by Geoth_0560.
- H2O + (E)-hexadec-2-enoyl-CoA <=> (S)-3-hydroxypalmitoyl-CoA in the intracellular. (S)-3-Hydroxyhexadecanoyl-CoA hydro-lyase (EC 4.2.1.17, 4.2.1.74), encoded by Geoth_0949 or Geoth_1581.

Genes: Geoth_2345, Geoth_3844, Geoth_0561, Geoth_0560, Geoth_0949, Geoth_1581, MetaCyc_GHH3_1627_MONOMER, MetaCyc_GHH3_1628_MONOMER, MetaCyc_GHH3_2336_MONOMER, MetaCyc_GHH3_2858_MONOMER, Geoth_2891, Geoth_0947, Geoth_3160, MetaCyc_GHH3_844_MONOMER